Reactions with no subsystem in Lacticaseibacillus rhamnosus (part 1 of 2)
Subsystem of Lactobacillus rhamnosus strain Lrh31 (Tjmoutinho/Lactobacillus), a genome-scale metabolic model of Lacticaseibacillus rhamnosus. It holds 296 reactions and 223 genes.

1. N-Acyl-L-aspartate amidohydrolase (rxn00390_c), EC 3.5.1.15
   H2O + N-Acyl-L-aspartate <=> L-Aspartate + Carboxylic acid  (cytosol)
   Genes: 47715_._140_._peg_._321

2. aminopeptidase (rxn12637_c), EC 3.4.13.18
   H2O + gly-asp-L <=> Glycine + L-Aspartate  (cytosol)
   Genes: 47715_._140_._peg_._996 or (47715_._140_._peg_._159 or 47715_._140_._peg_._2510)

3. Gly-Phe aminopeptidase (rxn12846_c), EC 3.4.11.2
   H2O + Gly-Phe <=> Glycine + L-Phenylalanine  (cytosol)
   Genes: 47715_._140_._peg_._996 or (47715_._140_._peg_._159 or 47715_._140_._peg_._2510)

4. aminopeptidase (rxn12641_c), EC 3.4.13.18
   H2O + L-alanylglycine <=> Glycine + L-Alanine  (cytosol)
   Genes: 47715_._140_._peg_._996 or (47715_._140_._peg_._159 or 47715_._140_._peg_._2510)

5. Gly-Try aminopeptidase (rxn12847_c), EC 3.4.11.2
   H2O + Gly-Tyr <=> Glycine + L-Tyrosine  (cytosol)
   Genes: 47715_._140_._peg_._996 or (47715_._140_._peg_._159 or 47715_._140_._peg_._2510)

6. aminopeptidase (rxn12646_c), EC 3.4.13.18
   H2O + Gly-Gln <=> Glycine + L-Glutamine  (cytosol)
   Genes: 47715_._140_._peg_._996 or (47715_._140_._peg_._159 or 47715_._140_._peg_._2510)

7. Gly-Cys aminopeptidase (rxn12844_c), EC 3.4.11.2
   H2O + Gly-Cys <=> Glycine + L-Cysteine  (cytosol)
   Genes: 47715_._140_._peg_._996 or (47715_._140_._peg_._159 or 47715_._140_._peg_._2510)

8. methionyl aminopeptidase (rxn12634_c)
   H2O + gly-glu-L <=> L-Glutamate + Glycine  (cytosol)
   Genes: 47715_._140_._peg_._996 or (47715_._140_._peg_._159 or 47715_._140_._peg_._2510)

9. 10-Formyltetrahydrofolate:L-glutamate ligase (ADP-forming) (rxn01210_c), EC 6.3.2.12, 6.3.2.17
   ATP + L-Glutamate + 10-Formyltetrahydrofolate => ADP + Phosphate + H+ + 10-Formyl-THF-L-glutamate  (cytosol)
   Genes: 47715_._140_._peg_._1261 and 47715_._140_._peg_._1261

10. methionyl aminopeptidase (rxn12640_c)
   H2O + ala-L-glu-L <=> L-Glutamate + L-Alanine  (cytosol)
   Genes: 47715_._140_._peg_._996 or (47715_._140_._peg_._159 or 47715_._140_._peg_._2510)

11. 4-Hydroxy-L-glutamate:2-oxoglutarate aminotransferase (rxn02339_c), EC 2.6.1.23
   2-Oxoglutarate + 4-Hydroxy-L-glutamate <=> L-Glutamate + 4-Hydroxy-2-oxoglutarate  (cytosol)
   Genes: 47715_._140_._peg_._1383 or 47715_._140_._peg_._2509

12. ATP:L-glutamate 1-phosphotransferase (rxn00181_c), EC 2.7.2.13
   ATP + L-Glutamate + H+ <=> ADP + L-Glutamyl 1-phosphate  (cytosol)
   Genes: 47715_._140_._peg_._1115

13. GramPositiveBiomass auto biomass (bio1)
   41.2914 ATP + 0.00793966 NAD + 0.00793966 NADP + 0.00793966 CoA + 0.00793966 FAD + 0.00793966 Pyridoxal phosphate + 0.00793966 S-Adenosyl-L-methionine + 0.261005 L-Glutamate + 0.00793966 Heme + 0.00793966 Mn2+ + 0.409331 Glycine + 0.00793966 Zn2+ + 0.267561 L-Alanine + 0.0424026 GTP + 0.323695 L-Lysine + 0.148326 L-Aspartate + 0.00793966 GSH + 0.00793966 Sulfate + 0.193398 L-Arginine + 0.0261242 CTP + 0.261005 L-Glutamine + 0.216753 L-Serine + 0.00793966 TPP + 0.00793966 Cu2+ + 0.113498 L-Methionine + 0.0282247 UTP + 0.00793966 Ca2+ + 0.0544956 L-Tryptophan + 0.176189 L-Phenylalanine + 41.257 H+ + 0.11104 L-Tyrosine + 0.056954 L-Cysteine + 0.00793966 Tetrahydrofolate + 0.00793966 Cl- + 0.34746 L-Leucine + 0.0143616 dATP + 0.00793966 Putrescine + 0.0819482 L-Histidine + 0.161028 L-Proline + 0.148326 L-Asparagine + 0.00793966 Co2+ + 0.307716 L-Valine + 0.186842 L-Threonine + 0.00793966 Calomide + 0.00793966 10-Formyltetrahydrofolate + 0.00793966 K+ + 0.00793966 Riboflavin + 0.0125127 dGTP + 0.00793966 Mg + 0.00793966 Spermidine + 0.270429 L-Isoleucine + 0.00793966 5-Methyltetrahydrofolate + 0.0125127 dCTP + 0.0143616 TTP + 0.00793966 Siroheme + 0.00180606 Bactoprenyl diphosphate + 0.00793966 Fe2+ + 0.00793966 fe3 + 0.00180606 tcam + 0.00793966 ACP + 0.00793966 2-Demethylmenaquinone 8 + 0.00793966 Menaquinone 8 + 0.00858713 phosphatidylethanolamine dioctadecanoyl + 0.00858713 Phosphatidylglycerol dioctadecanoyl + 0.00793966 Ubiquinone-8 + 0.00180606 Peptidoglycan polymer (n subunits) + 0.00180606 glycerol teichoic acid (n=45), linked, unsubstituted + 0.00180606 glycerol teichoic acid (n=45), linked, D-ala substituted + 0.00180606 glycerol teichoic acid (n=45), linked, glucose substituted + 0.00858713 Diisoheptadecanoylphosphatidylethanolamine + 0.00858713 Dianteisoheptadecanoylphosphatidylethanolamine + 0.00858713 Diisoheptadecanoylphosphatidylglycerol + 0.00858713 Dianteisoheptadecanoylphosphatidylglycerol + 0.00180606 Stearoyllipoteichoic acid (n=24), linked, unsubstituted + 0.00180606 Isoheptadecanoyllipoteichoic acid (n=24), linked, unsubstituted + 0.00180606 Anteisoheptadecanoyllipoteichoic acid (n=24), linked, unsubstituted + 0.00180606 Stearoyllipoteichoic acid (n=24), linked, glucose substituted + 0.00180606 Isoheptadecanoyllipoteichoic acid (n=24), linked, glucose substituted + 0.00180606 Anteisoheptadecanoyllipoteichoic acid (n=24), linked, glucose substituted + 0.00180606 Stearoyllipoteichoic acid (n=24), linked, N-acetyl-D-glucosamine + 0.00180606 Isoheptadecanoyllipoteichoic acid (n=24), linked, N-acetyl-D-glucosamine + 0.00180606 Anteisoheptadecanoyllipoteichoic acid (n=24), linked, N-acetyl-D-glucosamine + 0.00180606 Stearoyllipoteichoic acid (n=24), linked, D-alanine substituted + 0.00180606 Isoheptadecanoyllipoteichoic acid (n=24), linked, D-alanine substituted + 0.00180606 Anteisoheptadecanoyllipoteichoic acid (n=24), linked, D-alanine substituted + 0.00858713 Stearoylcardiolipin (B. subtilis) + 0.00858713 Isoheptadecanoylcardiolipin (B. subtilis) + 0.00858713 Anteisoheptadecanoylcardiolipin (B. subtilis) + Protein biosynthesis + DNA replication + RNA transcription => 45.354 H2O + 41.257 ADP + 41.2491 Phosphate + 0.184895 PPi + 0.00793966 Dimethylbenzimidazole + 0.00793966 Cobinamide + Biomass + 0.00793966 apo-ACP + 0.00722423 Peptidoglycan polymer (n-1 subunits)  (cytosol)

14. Peptidoglycan subunit synthesis (rxn10199_c)
   Undecaprenyl-diphospho-N-acetylmuramoyl--N-acetylglucosamine-L-ala-D-glu-meso-2-6-diaminopimeloyl-D-ala-D-ala + Peptidoglycan polymer (n-1 subunits) <=> Bactoprenyl diphosphate + Peptidoglycan polymer (n subunits)  (cytosol)
   Genes: 47715_._140_._peg_._1388 or 47715_._140_._peg_._2322 or 47715_._140_._peg_._64

15. Teichoic acid (D-alanine substituted) export (rxn10196_c), EC 3.6.3.40
   Prenol-45n teichoic acid-alanine substituted + Peptidoglycan polymer (n-1 subunits) => H+ + Undecaprenylphosphate + glycerol teichoic acid (n=45), linked, D-ala substituted  (cytosol)

16. Teichoic acid (unsubstituted) export (rxn10194_c), EC 3.6.3.40
   Prenol-45n teichoic acid + Peptidoglycan polymer (n-1 subunits) => H+ + Undecaprenylphosphate + glycerol teichoic acid (n=45), linked, unsubstituted  (cytosol)

17. Teichoic acid (glucose substituted) export (rxn10195_c), EC 3.6.3.40
   Prenol-45n teichoic acid-glucose substituted + Peptidoglycan polymer (n-1 subunits) => H+ + Undecaprenylphosphate + glycerol teichoic acid (n=45), linked, glucose substituted  (cytosol)

18. methionyl aminopeptidase (rxn12644_c)
   H2O + ala-L-Thr-L <=> L-Alanine + L-Threonine  (cytosol)
   Genes: 47715_._140_._peg_._996 or (47715_._140_._peg_._159 or 47715_._140_._peg_._2510)

19. aminopeptidase (rxn12639_c), EC 3.4.13.18
   H2O + Ala-Gln <=> L-Alanine + L-Glutamine  (cytosol)
   Genes: 47715_._140_._peg_._996 or (47715_._140_._peg_._159 or 47715_._140_._peg_._2510)

20. aminopeptidase (rxn12633_c), EC 3.4.13.18
   H2O + ala-L-asp-L <=> L-Alanine + L-Aspartate  (cytosol)
   Genes: 47715_._140_._peg_._996 or (47715_._140_._peg_._159 or 47715_._140_._peg_._2510)

21. aminopeptidase (rxn12642_c), EC 3.4.13.18
   H2O + Ala-His <=> L-Alanine + L-Histidine  (cytosol)
   Genes: 47715_._140_._peg_._996 or (47715_._140_._peg_._159 or 47715_._140_._peg_._2510)

22. methionyl aminopeptidase (rxn12636_c)
   H2O + H+ + met-L-ala-L <=> L-Alanine + L-Methionine  (cytosol)
   Genes: 47715_._140_._peg_._996 or (47715_._140_._peg_._159 or 47715_._140_._peg_._2510)

23. aminopeptidase (rxn12635_c), EC 3.4.13.18
   H2O + Gly-Met <=> Glycine + L-Methionine  (cytosol)
   Genes: 47715_._140_._peg_._996 or (47715_._140_._peg_._159 or 47715_._140_._peg_._2510)

24. Gly-Leu aminopeptidase (rxn12845_c), EC 3.4.11.2
   H2O + Gly-Leu <=> Glycine + L-Leucine  (cytosol)
   Genes: 47715_._140_._peg_._996 or (47715_._140_._peg_._159 or 47715_._140_._peg_._2510)

25. Glycodeoxycholate amidohydrolase (rxn03094_c), EC 3.5.1.24
   H2O + Glycodeoxycholate <=> Glycine + Deoxycholate  (cytosol)
   Genes: 47715_._140_._peg_._969

26. methionyl aminopeptidase (rxn12645_c)
   H2O + gly-asn-L <=> Glycine + L-Asparagine  (cytosol)
   Genes: 47715_._140_._peg_._996 or (47715_._140_._peg_._159 or 47715_._140_._peg_._2510)

27. Taurodeoxycholate amidohydrolase (rxn03095_c), EC 3.5.1.24
   H2O + Taurodeoxycholate <=> Taurine + Deoxycholate  (cytosol)
   Genes: 47715_._140_._peg_._969

28. N(alpha)-Benzyloxycarbonyl-L-leucine urethanehydrolase (rxn01854_c), EC 3.5.1.64
   H2O + H+ + N(alpha)-Benzyloxycarbonyl-L-leucine <=> CO2 + L-Leucine + Phenylcarbinol  (cytosol)
   Genes: 47715_._140_._peg_._2929

29. L-Histidinol:NAD+ oxidoreductase (rxn00859_c), EC 1.1.1.23
   H2O + 2 NAD + L-Histidinol <=> 2 NADH + 3 H+ + L-Histidine  (cytosol)
   Genes: 47715_._140_._peg_._2382

30. thiazole phosphate synthesis (rxn09310_c)
   ATP + L-Tyrosine + L-Cysteine + 1-deoxy-D-xylulose5-phosphate => H2O + CO2 + PPi + AMP + L-Alanine + 2 H+ + 4-Methyl-5--2-phosphoethyl-thiazole + 4-Hydroxy-benzylalcohol  (cytosol)
   Genes: 47715_._140_._peg_._2885

31. O-Acylcarnitine acylhydrolase (rxn06062_c), EC 3.1.1.28
   H2O + O-Acylcarnitine <=> Carboxylic acid + H+ + Carnitine  (cytosol)
   Genes: 47715_._140_._peg_._1575

32. Acyl-CoA hydrolase (rxn05824_c), EC 3.1.2.18, 3.1.2.19, 3.1.2.20
   H2O + Acyl-CoA <=> CoA + Carboxylic acid + 2 H+  (cytosol)
   Genes: 47715_._140_._peg_._2261

33. palmitoyl-lipoteichoic acid synthesis (n=24), linked, glucose substituted (rxn10298_c), EC 2.4.1.52
   24 UDP-glucose + Palmitoyllipoteichoic acid (n=24), linked, unsubstituted <=> 24 UDP + Palmitoyllipoteichoic acid (n=24), linked, glucose substituted  (cytosol)
   Genes: 47715_._140_._peg_._1280 or 47715_._140_._peg_._1281 or 47715_._140_._peg_._2464 or 47715_._140_._peg_._2465 or 47715_._140_._peg_._2506 or 47715_._140_._peg_._2507

34. FACOAL160(ISO) (rxn05250_c), EC 6.2.1.3
   ATP + CoA + fa6 => PPi + AMP + fa6coa  (cytosol)
   Genes: 47715_._140_._peg_._1740

35. 14-methyl-pentadecanoyl-ACP:[acyl-carrier-protein] transferase (rxn05456_c), EC 2.3.1.0
   CoA + 2 H+ + 14-methyl-pentadecanoyl-ACP <=> fa6coa + ACP  (cytosol)
   Genes: 47715_._140_._peg_._776

36. [Acyl-carrier-protein] acetyltransferase (rxn05457_c)
   CoA + Myristoyl-ACP <=> Myristoyl-CoA + ACP  (cytosol)
   Genes: 47715_._140_._peg_._776

37. stearyl-ACP:[acyl-carrier-protein] transferase (rxn05459_c), EC 2.3.1.3
   CoA + H+ + Octodecanoyl-ACP <=> strcoa + ACP  (cytosol)
   Genes: 47715_._140_._peg_._776

38. 13-methyl-tetra-decanoyl-ACP:[acyl-carrier-protein] transferase (rxn05453_c), EC 2.3.1.0
   CoA + 2 H+ + 13-methyl-tetra-decanoyl-ACP <=> fa3coa + ACP  (cytosol)
   Genes: 47715_._140_._peg_._776

39. 2-methylbutanoyl-CoA:[acyl-carrier-protein] transferase (rxn05358_c), EC 2.3.1.0
   2-Methylbutyryl-CoA + ACP <=> CoA + H+ + 2-methylbutyryl-ACP  (cytosol)
   Genes: 47715_._140_._peg_._776

40. 4-methyl-3-oxo-hexanoyl-ACP:malonyl-[acyl-carrier-protein] C-acyltransferase (decarboxylating) (rxn05359_c), EC 2.3.1.0
   Malonyl-acyl-carrierprotein- + 2-methylbutyryl-ACP => CO2 + ACP + 4-methyl-3-oxo-hexanoyl-ACP  (cytosol)
   Genes: 47715_._140_._peg_._773 and 47715_._140_._peg_._778

41. 2-methylpropionyl-CoA:[acyl-carrier-protein] transferase (rxn05408_c), EC 2.3.1.0
   Isobutyryl-CoA + ACP <=> CoA + H+ + isobutyryl-ACP  (cytosol)
   Genes: 47715_._140_._peg_._776

42. 2-methylpropionyl-ACP:malonyl-[acyl-carrier-protein] C-acyltransferase (decarboxylating) (rxn05409_c), EC 2.3.1.0
   Malonyl-acyl-carrierprotein- + isobutyryl-ACP => CO2 + ACP + 4-methyl-3-oxo-pentanoyl-ACP  (cytosol)
   Genes: 47715_._140_._peg_._773 and 47715_._140_._peg_._778

43. 14-methyl-hexa-decanoyl-ACP:[acyl-carrier-protein] transferase (rxn05452_c), EC 2.3.1.0
   CoA + 2 H+ + 14-methyl-hexa-decanoyl-ACP <=> fa12coa + ACP  (cytosol)
   Genes: 47715_._140_._peg_._776

44. anteisoheptadecanoyl-1-acylglycerol-3-phosphate O-acyltransferase (rxn10215_c), EC 2.3.1.51
   fa12coa + 1-anteisoheptadecanoyl-sn-glycerol 3-phosphate => CoA + H+ + 1,2-dianteisoheptadecanoyl-sn-glycerol 3-phosphate  (cytosol)

45. anteisoheptadecanoyl-Diacylglycerol kinase (rxn10254_c), EC 2.7.1.107
   ATP + 1,2-Dianteisoheptadecanoyl-sn-glycerol <=> ADP + 1,2-dianteisoheptadecanoyl-sn-glycerol 3-phosphate  (cytosol)
   Genes: 47715_._140_._peg_._1314

46. anteisoheptadecanoyl-phosphatidate cytidylyltransferase (rxn10221_c), EC 2.7.7.41
   CTP + 1,2-dianteisoheptadecanoyl-sn-glycerol 3-phosphate <=> PPi + H+ + CDP-1,2-dianteisoheptadecanoylglycerol  (cytosol)
   Genes: 47715_._140_._peg_._222

47. anteisoheptadecanoyl-CDPdiacylglycerol:sn-glycerol-3-phosphate 3-phosphatidyltransferase (rxn10260_c), EC 2.7.8.5
   Glycerol-3-phosphate + CDP-1,2-dianteisoheptadecanoylglycerol <=> CMP + Dianteisoheptadecanoylphosphatidylglycerophosphate  (cytosol)
   Genes: 47715_._140_._peg_._1559

48. anteisoheptadecanoyl-Phosphatidylglycerophosphate phosphohydrolase (rxn10266_c), EC 3.1.3.27
   H2O + Dianteisoheptadecanoylphosphatidylglycerophosphate => Phosphate + H+ + Dianteisoheptadecanoylphosphatidylglycerol  (cytosol)

49. anteisoheptadecanoyl-cardiolipin synthase (rxn10338_c)
   2 Dianteisoheptadecanoylphosphatidylglycerol => Glycerol + Anteisoheptadecanoylcardiolipin (B. subtilis)  (cytosol)

50. Glycerophosphodiester phosphodiesterase (Glycerophosphoglycerol) (rxn08669_c), EC 3.1.4.46
   H2O + Glycerophosphoglycerol <=> H+ + Glycerol-3-phosphate + Glycerol  (cytosol)
   Genes: 47715_._140_._peg_._2327 or 47715_._140_._peg_._319 or 47715_._140_._peg_._57

51. isopentadecanoyl-CDPdiacylglycerol:sn-glycerol-3-phosphate 3-phosphatidyltransferase (rxn10262_c), EC 2.7.8.5
   Glycerol-3-phosphate + CDP-1,2-diisopentadecanoylglycerol <=> CMP + Diisopentadecanoylphosphatidylglycerophosphate  (cytosol)
   Genes: 47715_._140_._peg_._1559

52. anteisopentadecanoyl-CDPdiacylglycerol:sn-glycerol-3-phosphate 3-phosphatidyltransferase (rxn10263_c), EC 2.7.8.5
   Glycerol-3-phosphate + CDP-1,2-dianteisopentadecanoylglycerol <=> CMP + Dianteisopentadecanoylphosphatidylglycerophosphate  (cytosol)
   Genes: 47715_._140_._peg_._1559

53. Phosphatidylglycerol synthase (n-C16:0) (rxn09111_c), EC 2.7.8.5
   Glycerol-3-phosphate + CDP-1,2-dihexadecanoylglycerol <=> CMP + Phosphatidylglycerophosphate dihexadecanoyl  (cytosol)
   Genes: 47715_._140_._peg_._1559

54. Phosphatidylglycerol synthase (n-C18:1) (rxn09114_c), EC 2.7.8.5
   Glycerol-3-phosphate + CDP-1,2-dioctadec-11-enoylglycerol <=> CMP + Phosphatidylglycerophosphate dioctadec-11-enoyl  (cytosol)
   Genes: 47715_._140_._peg_._1559

55. isohexadecanoyl-CDPdiacylglycerol:sn-glycerol-3-phosphate 3-phosphatidyltransferase (rxn10264_c), EC 2.7.8.5
   Glycerol-3-phosphate + CDP-1,2-diisohexadecanoylglycerol <=> CMP + Diisohexadecanoylphosphatidylglycerophosphate  (cytosol)
   Genes: 47715_._140_._peg_._1559

56. glycerol-3-phosphate dehydrogenase (menaquinone-8) (rxn08557_c), EC 1.1.99.5
   Glycerol-3-phosphate + Menaquinone 8 => Glycerone-phosphate + Menaquinol 8  (cytosol)
   Genes: 47715_._140_._peg_._863

57. Phosphatidylglycerol synthase (n-C18:0) (rxn09113_c), EC 2.7.8.5
   Glycerol-3-phosphate + CDP-1,2-dioctadecanoylglycerol <=> CMP + Phosphatidylglycerophosphate dioctadecanoyl  (cytosol)
   Genes: 47715_._140_._peg_._1559

58. Phosphatidylglycerol synthase (n-C14:1) (rxn09110_c), EC 2.7.8.5
   Glycerol-3-phosphate + CDP-1,2-ditetradec-7-enoylglycerol <=> CMP + Phosphatidylglycerophosphate ditetradec-7-enoyl  (cytosol)
   Genes: 47715_._140_._peg_._1559

59. Phosphatidylglycerol synthase (n-C14:0) (rxn09109_c), EC 2.7.8.5
   Glycerol-3-phosphate + CDP-1,2-ditetradecanoylglycerol <=> CMP + Phosphatidylglycerophosphate ditetradecanoyl  (cytosol)
   Genes: 47715_._140_._peg_._1559

60. isoheptadecanoyl-CDPdiacylglycerol:sn-glycerol-3-phosphate 3-phosphatidyltransferase (rxn10259_c), EC 2.7.8.5
   Glycerol-3-phosphate + CDP-1,2-diisoheptadecanoylglycerol <=> CMP + Diisoheptadecanoylphosphatidylglycerophosphate  (cytosol)
   Genes: 47715_._140_._peg_._1559

61. isoheptadecanoyl-Phosphatidylglycerophosphate phosphohydrolase (rxn10265_c), EC 3.1.3.27
   H2O + Diisoheptadecanoylphosphatidylglycerophosphate => Phosphate + H+ + Diisoheptadecanoylphosphatidylglycerol  (cytosol)

62. isoheptadecanoyl-cardiolipin synthase (rxn10337_c)
   2 Diisoheptadecanoylphosphatidylglycerol => Glycerol + Isoheptadecanoylcardiolipin (B. subtilis)  (cytosol)

63. isotetradecanoyl-CDPdiacylglycerol:sn-glycerol-3-phosphate 3-phosphatidyltransferase (rxn10261_c), EC 2.7.8.5
   Glycerol-3-phosphate + CDP-1,2-diisotetradecanoylglycerol <=> CMP + Diisotetradecanoylphosphatidylglycerophosphate  (cytosol)
   Genes: 47715_._140_._peg_._1559

64. Phosphatidylglycerol synthase (n-C12:0) (rxn09108_c), EC 2.7.8.5
   Glycerol-3-phosphate + CDP-1,2-didodecanoylglycerol <=> CMP + Phosphatidylglycerophosphate didodecanoyl  (cytosol)
   Genes: 47715_._140_._peg_._1559

65. Phosphatidylglycerol synthase (n-C16:1) (rxn09112_c), EC 2.7.8.5
   Glycerol-3-phosphate + CDP-1,2-dihexadec-9-enoylglycerol <=> CMP + Phosphatidylglycerophosphate dihexadec-9-enoyl  (cytosol)
   Genes: 47715_._140_._peg_._1559

66. isoheptadecanoyl-glycerol-3-phosphate O-acyltransferase (rxn10205_c), EC 2.3.1.15
   Glycerol-3-phosphate + fa11coa => CoA + 1-isoheptadecanoyl-sn-glycerol 3-phosphate  (cytosol)

67. isoheptadecanoyl-1-acylglycerol-3-phosphate O-acyltransferase (rxn10214_c), EC 2.3.1.51
   fa11coa + 1-isoheptadecanoyl-sn-glycerol 3-phosphate => CoA + H+ + 1,2-diisoheptadecanoyl-sn-glycerol 3-phosphate  (cytosol)

68. isoheptadecanoyl-Diacylglycerol kinase (rxn10253_c), EC 2.7.1.107
   ATP + 1,2-Diisoheptadecanoyl-sn-glycerol <=> ADP + 1,2-diisoheptadecanoyl-sn-glycerol 3-phosphate  (cytosol)
   Genes: 47715_._140_._peg_._1314

69. isoheptadecanoyl-phosphatidate cytidylyltransferase (rxn10220_c), EC 2.7.7.41
   CTP + 1,2-diisoheptadecanoyl-sn-glycerol 3-phosphate <=> PPi + H+ + CDP-1,2-diisoheptadecanoylglycerol  (cytosol)
   Genes: 47715_._140_._peg_._222

70. isoheptadecanoyl-CDPdiacylglycerol-serine O-phosphatidyltransferase (rxn10226_c), EC 2.7.8.8
   L-Serine + CDP-1,2-diisoheptadecanoylglycerol => CMP + 2 H+ + Diisoheptadecanoylphosphatidylserine  (cytosol)

71. isoheptadecanoyl-phosphatidylserine decarboxylase (rxn10232_c), EC 4.1.1.65
   2 H+ + Diisoheptadecanoylphosphatidylserine => CO2 + Diisoheptadecanoylphosphatidylethanolamine  (cytosol)

72. Lysophospholipase L2 (2-acylglycerophosphotidate, n-C18:0) (rxn08822_c), EC 3.1.1.5
   2 H+ + Glycerol-3-phosphate + ocdca => H2O + 2-octadecanoyl-sn-glycerol 3-phosphate  (cytosol)

73. Phospholipase A1 (phosphatidate, n-C18:0) (periplasm) (rxn09128_c), EC 3.1.1.32
   H+ + ocdca + 2-octadecanoyl-sn-glycerol 3-phosphate => H2O + 1,2-dioctadecanoyl-sn-glycerol 3-phosphate  (cytosol)

74. CDP-diacylglycerol synthetase (n-C18:0) (rxn08311_c), EC 2.7.7.41
   CTP + 1,2-dioctadecanoyl-sn-glycerol 3-phosphate <=> PPi + H+ + CDP-1,2-dioctadecanoylglycerol  (cytosol)
   Genes: 47715_._140_._peg_._222

75. diacylglycerol kinase (n-C18:0) (rxn08299_c), EC 2.7.1.107
   ATP + 1,2-Diacyl-sn-glycerol dioctadecanoyl <=> ADP + 1,2-dioctadecanoyl-sn-glycerol 3-phosphate  (cytosol)
   Genes: 47715_._140_._peg_._1314

76. anteisoheptadecanoyl-glycerol-3-phosphate O-acyltransferase (rxn10206_c), EC 2.3.1.15
   Glycerol-3-phosphate + fa12coa => CoA + 1-anteisoheptadecanoyl-sn-glycerol 3-phosphate  (cytosol)

77. anteisoheptadecanoyl-CDPdiacylglycerol-serine O-phosphatidyltransferase (rxn10227_c), EC 2.7.8.8
   L-Serine + CDP-1,2-dianteisoheptadecanoylglycerol => CMP + 2 H+ + Dianteisoheptadecanoylphosphatidylserine  (cytosol)

78. anteisoheptadecanoyl-phosphatidylserine decarboxylase (rxn10233_c), EC 4.1.1.65
   2 H+ + Dianteisoheptadecanoylphosphatidylserine => CO2 + Dianteisoheptadecanoylphosphatidylethanolamine  (cytosol)

79. 12-methyl-tetra-decanoyl-ACP:[acyl-carrier-protein] transferase (rxn05451_c), EC 2.3.1.0
   CoA + 2 H+ + 12-methyl-tetra-decanoyl-ACP <=> fa4coa + ACP  (cytosol)
   Genes: 47715_._140_._peg_._776

80. 12-methyl-tridecanoyl-ACP:[acyl-carrier-protein] transferase (rxn05455_c), EC 2.3.1.0
   CoA + 2 H+ + 12-methyl-tridecanoyl-ACP <=> fa1coa + ACP  (cytosol)
   Genes: 47715_._140_._peg_._776

81. 15-methyl-hexa-decanoyl-ACP:[acyl-carrier-protein] transferase (rxn05454_c), EC 2.3.1.0
   CoA + 2 H+ + 15-methyl-hexa-decanoyl-ACP <=> fa11coa + ACP  (cytosol)
   Genes: 47715_._140_._peg_._776

82. 3-methylbutanoyl-CoA:[acyl-carrier-protein] transferase (rxn05383_c), EC 2.3.1.0
   Isovaleryl-CoA + ACP <=> CoA + H+ + isovaleryl-ACP  (cytosol)
   Genes: 47715_._140_._peg_._776

83. 3-methylbutanoyl-ACP:malonyl-[acyl-carrier-protein] C-acyltransferase (decarboxylating) (rxn05384_c), EC 2.3.1.0
   Malonyl-acyl-carrierprotein- + isovaleryl-ACP => CO2 + ACP + 5-methyl-3-oxo-hexanoyl-ACP  (cytosol)
   Genes: 47715_._140_._peg_._773 and 47715_._140_._peg_._778

84. 5-methyl-3-oxo-hexanoyl-ACP:NADP+ oxidoreductase (rxn05385_c), EC 1.1.1.0
   NADPH + H+ + 5-methyl-3-oxo-hexanoyl-ACP => NADP + 5-methyl-3-hydroxy-hexanoyl-ACP  (cytosol)

85. 5-methyl-3-hydroxy-hexanoyl-ACP hydro-lyase (rxn05386_c), EC 4.2.1.0
   5-methyl-3-hydroxy-hexanoyl-ACP => H2O + 5-methyl-trans-hex-2-enoyl-ACP  (cytosol)

86. 5-methyl-trans-hex-2-enoyl-ACP:NAD+ oxidoreductase (A-specific) (rxn05439_c), EC 1.3.1.0
   NADH + H+ + 5-methyl-trans-hex-2-enoyl-ACP => NAD + 5-methyl-hexanoyl-ACP  (cytosol)

87. 5-methyl-hexanoyl-ACP:malonyl-[acyl-carrier-protein] C-acyltransferase (decarboxylating) (rxn05388_c), EC 2.3.1.0
   Malonyl-acyl-carrierprotein- + 5-methyl-hexanoyl-ACP => CO2 + ACP + 7-methyl-3-oxo-octanoyl-ACP  (cytosol)
   Genes: 47715_._140_._peg_._773 and 47715_._140_._peg_._778

88. 7-methyl-3-oxo-octanoyl-ACP:NADP+ oxidoreductase (rxn05389_c), EC 1.1.1.0
   NADPH + H+ + 7-methyl-3-oxo-octanoyl-ACP => NADP + 7-methyl-3-hydroxy-octanoyl-ACP  (cytosol)

89. 7-methyl-3-hydroxy-octanoyl-ACP hydro-lyase (rxn05390_c), EC 4.2.1.0
   7-methyl-3-hydroxy-octanoyl-ACP => H2O + 7-methyl-trans-oct-2-enoyl-ACP  (cytosol)

90. 7-methyl-trans-oct-2-enoyl-ACP:NAD+ oxidoreductase (A-specific) (rxn05440_c), EC 1.3.1.0
   NADH + H+ + 7-methyl-trans-oct-2-enoyl-ACP => NAD + 7-methyl-octanoyl-ACP  (cytosol)

91. 7-methyl-octanoyl-ACP:malonyl-[acyl-carrier-protein] C-acyltransferase (decarboxylating) (rxn05392_c), EC 2.3.1.0
   Malonyl-acyl-carrierprotein- + 7-methyl-octanoyl-ACP => CO2 + ACP + 9-methyl-3-oxo-decanoyl-ACP  (cytosol)
   Genes: 47715_._140_._peg_._773 and 47715_._140_._peg_._778

92. 9-methyl-3-oxo-decanoyl-ACP:NADP+ oxidoreductase (rxn05393_c), EC 1.1.1.0
   NADPH + H+ + 9-methyl-3-oxo-decanoyl-ACP => NADP + 9-methyl-3-hydroxy-decanoyl-ACP  (cytosol)

93. 9-methyl-3-hydroxy-decanoyl-ACP hydro-lyase (rxn05394_c), EC 4.2.1.0
   9-methyl-3-hydroxy-decanoyl-ACP => H2O + 9-methyl-trans-dec-2-enoyl-ACP  (cytosol)

94. 9-methyl-trans-dec-2-enoyl-ACP:NAD+ oxidoreductase (A-specific) (rxn05441_c), EC 1.3.1.0
   NADH + H+ + 9-methyl-trans-dec-2-enoyl-ACP => NAD + 9-methyl-decanoyl-ACP  (cytosol)

95. 9-methyl-decanoyl-ACP:malonyl-[acyl-carrier-protein] C-acyltransferase (decarboxylating) (rxn05396_c), EC 2.3.1.0
   Malonyl-acyl-carrierprotein- + 9-methyl-decanoyl-ACP => CO2 + ACP + 11-methyl-3-oxo-dodecanoyl-ACP  (cytosol)
   Genes: 47715_._140_._peg_._773 and 47715_._140_._peg_._778

96. 11-methyl-3-oxo-dodecanoyl-ACP:NADP+ oxidoreductase (rxn05397_c), EC 1.1.1.0
   NADPH + H+ + 11-methyl-3-oxo-dodecanoyl-ACP => NADP + 11-methyl-3-hydroxy-dodecanoyl-ACP  (cytosol)

97. 11-methyl-3-hydroxy-dodecanoyl-ACP hydro-lyase (rxn05398_c), EC 4.2.1.0
   11-methyl-3-hydroxy-dodecanoyl-ACP => H2O + 11-methyl-trans-dodec-2-enoyl-ACP  (cytosol)

98. 11-methyl-trans-dodec-2-enoyl-ACP:NAD+ oxidoreductase (A-specific) (rxn05442_c), EC 1.3.1.0
   NADH + H+ + 11-methyl-trans-dodec-2-enoyl-ACP => NAD + 11-methyl-dodecanoyl-ACP  (cytosol)

99. 11-methyl-dodecanoyl-ACP:malonyl-[acyl-carrier-protein] C-acyltransferase (decarboxylating) (rxn05400_c), EC 2.3.1.0
   Malonyl-acyl-carrierprotein- + 11-methyl-dodecanoyl-ACP => CO2 + ACP + 13-methyl-3-oxo-tetra-decanoyl-ACP  (cytosol)
   Genes: 47715_._140_._peg_._773 and 47715_._140_._peg_._778

100. 13-methyl-3-oxo-tetra-decanoyl-ACP:NADP+ oxidoreductase (rxn05401_c), EC 1.1.1.0
   NADPH + H+ + 13-methyl-3-oxo-tetra-decanoyl-ACP => NADP + 13-methyl-3-hydroxy-tetra-decanoyl-ACP  (cytosol)

101. 13-methyl-3-hydroxy-tetra-decanoyl-ACP hydro-lyase (rxn05402_c), EC 4.2.1.0
   13-methyl-3-hydroxy-tetra-decanoyl-ACP => H2O + 13-methyl-trans-tetra-dec-2-enoyl-ACP  (cytosol)

102. 13-methyl-trans-tetra-dec-2-enoyl-ACP:NAD+ oxidoreductase (A-specific) (rxn05443_c), EC 1.3.1.0
   NADH + H+ + 13-methyl-trans-tetra-dec-2-enoyl-ACP => NAD + 13-methyl-tetra-decanoyl-ACP  (cytosol)

103. 13-methyl-tetra-decanoyl-ACP:malonyl-[acyl-carrier-protein] C-acyltransferase (decarboxylating) (rxn05404_c), EC 2.3.1.0
   Malonyl-acyl-carrierprotein- + 13-methyl-tetra-decanoyl-ACP => CO2 + ACP + 15-methyl-3-oxo-hexa-decanoyl-ACP  (cytosol)
   Genes: 47715_._140_._peg_._773 and 47715_._140_._peg_._778

104. 15-methyl-3-oxo-hexa-decanoyl-ACP:NADP+ oxidoreductase (rxn05405_c), EC 1.1.1.0
   NADPH + H+ + 15-methyl-3-oxo-hexa-decanoyl-ACP => NADP + 15-methyl-3-hydroxy-hexa-decanoyl-ACP  (cytosol)

105. 15-methyl-3-hydroxy-hexa-decanoyl-ACP hydro-lyase (rxn05406_c), EC 4.2.1.0
   15-methyl-3-hydroxy-hexa-decanoyl-ACP => H2O + 15-methyl-trans-hexa-dec-2-enoyl-ACP  (cytosol)

106. 15-methyl-trans-hexa-dec-2-enoyl-ACP:NAD+ oxidoreductase (A-specific) (rxn05444_c), EC 1.3.1.0
   NADH + H+ + 15-methyl-trans-hexa-dec-2-enoyl-ACP => NAD + 15-methyl-hexa-decanoyl-ACP  (cytosol)

107. 4-methyl-3-oxo-hexanoyl-ACP:NADP+ oxidoreductase (rxn05360_c), EC 1.1.1.0
   NADPH + H+ + 4-methyl-3-oxo-hexanoyl-ACP => NADP + 4-methyl-3-hydroxy-hexanoyl-ACP  (cytosol)

108. 4-methyl-3-hydroxy-hexanoyl-ACP hydro-lyase (rxn05361_c), EC 4.2.1.0
   4-methyl-3-hydroxy-hexanoyl-ACP => H2O + 4-methyl-trans-hex-2-enoyl-ACP  (cytosol)

109. 4-methyl-trans-hex-2-enoyl-ACP:NAD+ oxidoreductase (A-specific) (rxn05433_c), EC 1.3.1.0
   NADH + H+ + 4-methyl-trans-hex-2-enoyl-ACP => NAD + 4-methyl-hexanoyl-ACP  (cytosol)

110. 4-methyl-hexanoyl-ACP:malonyl-[acyl-carrier-protein] C-acyltransferase (decarboxylating) (rxn05363_c), EC 2.3.1.0
   Malonyl-acyl-carrierprotein- + 4-methyl-hexanoyl-ACP => CO2 + ACP + 6-methyl-3-oxo-octanoyl-ACP  (cytosol)
   Genes: 47715_._140_._peg_._773 and 47715_._140_._peg_._778

111. 6-methyl-3-oxo-octanoyl-ACP:NADP+ oxidoreductase (rxn05364_c), EC 1.1.1.0
   NADPH + H+ + 6-methyl-3-oxo-octanoyl-ACP => NADP + 6-methyl-3-hydroxy-octanoyl-ACP  (cytosol)

112. 6-methyl-3-hydroxy-octanoyl-ACP hydro-lyase (rxn05365_c), EC 4.2.1.0
   6-methyl-3-hydroxy-octanoyl-ACP => H2O + 6-methyl-trans-oct-2-enoyl-ACP  (cytosol)

113. 6-methyl-trans-oct-2-enoyl-ACP:NAD+ oxidoreductase (A-specific) (rxn05434_c), EC 1.3.1.0
   NADH + H+ + 6-methyl-trans-oct-2-enoyl-ACP => NAD + 6-methyl-octanoyl-ACP  (cytosol)

114. 6-methyl-octanoyl-ACP:malonyl-[acyl-carrier-protein] C-acyltransferase (decarboxylating) (rxn05367_c), EC 2.3.1.0
   Malonyl-acyl-carrierprotein- + 6-methyl-octanoyl-ACP => CO2 + ACP + 8-methyl-3-oxo-decanoyl-ACP  (cytosol)
   Genes: 47715_._140_._peg_._773 and 47715_._140_._peg_._778

115. 8-methyl-3-oxo-decanoyl-ACP:NADP+ oxidoreductase (rxn05368_c), EC 1.1.1.0
   NADPH + H+ + 8-methyl-3-oxo-decanoyl-ACP => NADP + 8-methyl-3-hydroxy-decanoyl-ACP  (cytosol)

116. 8-methyl-3-hydroxy-decanoyl-ACP hydro-lyase (rxn05369_c), EC 4.2.1.0
   8-methyl-3-hydroxy-decanoyl-ACP => H2O + 8-methyl-trans-dec-2-enoyl-ACP  (cytosol)

117. 8-methyl-trans-dec-2-enoyl-ACP:NAD+ oxidoreductase (A-specific) (rxn05435_c), EC 1.3.1.0
   NADH + H+ + 8-methyl-trans-dec-2-enoyl-ACP => NAD + 8-methyl-decanoyl-ACP  (cytosol)

118. 8-methyl-decanoyl-ACP:malonyl-[acyl-carrier-protein] C-acyltransferase (decarboxylating) (rxn05371_c), EC 2.3.1.0
   Malonyl-acyl-carrierprotein- + 8-methyl-decanoyl-ACP => CO2 + ACP + 10-methyl-3-oxo-dodecanoyl-ACP  (cytosol)
   Genes: 47715_._140_._peg_._773 and 47715_._140_._peg_._778

119. 10-methyl-3-oxo-dodecanoyl-ACP:NADP+ oxidoreductase (rxn05372_c), EC 1.1.1.0
   NADPH + H+ + 10-methyl-3-oxo-dodecanoyl-ACP => NADP + 10-methyl-3-hydroxy-dodecanoyl-ACP  (cytosol)

120. 10-methyl-3-hydroxy-dodecanoyl-ACP hydro-lyase (rxn05373_c), EC 4.2.1.0
   10-methyl-3-hydroxy-dodecanoyl-ACP => H2O + 10-methyl-trans-dodec-2-enoyl-ACP  (cytosol)

121. 10-methyl-trans-dodec-2-enoyl-ACP:NAD+ oxidoreductase (A-specific) (rxn05436_c), EC 1.3.1.0
   NADH + H+ + 10-methyl-trans-dodec-2-enoyl-ACP => NAD + 10-methyl-dodecanoyl-ACP  (cytosol)

122. 10-methyl-dodecanoyl-ACP:malonyl-[acyl-carrier-protein] C-acyltransferase (decarboxylating) (rxn05375_c), EC 2.3.1.0
   Malonyl-acyl-carrierprotein- + 10-methyl-dodecanoyl-ACP => CO2 + ACP + 12-methyl-3-oxo-tetra-decanoyl-ACP  (cytosol)
   Genes: 47715_._140_._peg_._773 and 47715_._140_._peg_._778

123. 12-methyl-3-oxo-tetra-decanoyl-ACP:NADP+ oxidoreductase (rxn05376_c), EC 1.1.1.0
   NADPH + H+ + 12-methyl-3-oxo-tetra-decanoyl-ACP => NADP + 12-methyl-3-hydroxy-tetra-decanoyl-ACP  (cytosol)

124. 12-methyl-3-hydroxy-tetra-decanoyl-ACP hydro-lyase (rxn05377_c), EC 4.2.1.0
   12-methyl-3-hydroxy-tetra-decanoyl-ACP => H2O + 12-methyl-trans-tetra-dec-2-enoyl-ACP  (cytosol)

125. 12-methyl-trans-tetra-dec-2-enoyl-ACP:NAD+ oxidoreductase (A-specific) (rxn05437_c), EC 1.3.1.0
   NADH + H+ + 12-methyl-trans-tetra-dec-2-enoyl-ACP => NAD + 12-methyl-tetra-decanoyl-ACP  (cytosol)

126. 12-methyl-tetra-decanoyl-ACP:malonyl-[acyl-carrier-protein] C-acyltransferase (decarboxylating) (rxn05379_c), EC 2.3.1.0
   Malonyl-acyl-carrierprotein- + 12-methyl-tetra-decanoyl-ACP => CO2 + ACP + 14-methyl-3-oxo-hexa-decanoyl-ACP  (cytosol)
   Genes: 47715_._140_._peg_._773 and 47715_._140_._peg_._778

127. 14-methyl-3-oxo-hexa-decanoyl-ACP:NADP+ oxidoreductase (rxn05380_c), EC 1.1.1.0
   NADPH + H+ + 14-methyl-3-oxo-hexa-decanoyl-ACP => NADP + 14-methyl-3-hydroxy-hexa-decanoyl-ACP  (cytosol)

128. 14-methyl-3-hydroxy-hexa-decanoyl-ACP hydro-lyase (rxn05381_c), EC 4.2.1.0
   14-methyl-3-hydroxy-hexa-decanoyl-ACP => H2O + 14-methyl-trans-hexa-dec-2-enoyl-ACP  (cytosol)

129. 14-methyl-trans-hexa-dec-2-enoyl-ACP:NAD+ oxidoreductase (A-specific) (rxn05438_c), EC 1.3.1.0
   NADH + H+ + 14-methyl-trans-hexa-dec-2-enoyl-ACP => NAD + 14-methyl-hexa-decanoyl-ACP  (cytosol)

130. DNA replication (rxn13783_c)
   => DNA replication  (cytosol)
   Genes: (47715_._140_._peg_._1892 or 47715_._140_._peg_._1897 or 47715_._140_._peg_._1899 or 47715_._140_._peg_._2717) and (47715_._140_._peg_._2356 or 47715_._140_._peg_._2357) and 47715_._140_._peg_._1031 and 47715_._140_._peg_._175 and 47715_._140_._peg_._1885 and 47715_._140_._peg_._1886 and 47715_._140_._peg_._1890 and 47715_._140_._peg_._1891 and 47715_._140_._peg_._1941 and 47715_._140_._peg_._195 and 47715_._140_._peg_._1977 and 47715_._140_._peg_._1984 and 47715_._140_._peg_._1985 and 47715_._140_._peg_._1995 and 47715_._140_._peg_._2348 and 47715_._140_._peg_._2358 and 47715_._140_._peg_._634 and 47715_._140_._peg_._640 and 47715_._140_._peg_._95

131. ATP:guanidinoethyyl-methyl-phosphate phosphotransferase (rxn03046_c), EC 2.7.3.7
   ATP + Guanidinoethyl methyl phosphate <=> ADP + H+ + N'-Phosphoguanidinoethyl methyl phosphate  (cytosol)
   Genes: 47715_._140_._peg_._2056

132. ATP:D-ribose-5-phosphate 1-phosphotransferase (rxn00771_c), EC 2.7.1.18
   ATP + H+ + ribose-5-phosphate <=> ADP + Ribose 1,5-bisphosphate  (cytosol)
   Genes: 47715_._140_._peg_._1165

133. isopentadecanoyl-lipoteichoic acid synthesis (n=24), linked, glucose substituted (rxn10304_c), EC 2.4.1.52
   24 UDP-glucose + Isopentadecanoyllipoteichoic acid (n=24), linked, unsubstituted <=> 24 UDP + Isopentadecanoyllipoteichoic acid (n=24), linked, glucose substituted  (cytosol)
   Genes: 47715_._140_._peg_._1280 or 47715_._140_._peg_._1281 or 47715_._140_._peg_._2464 or 47715_._140_._peg_._2465 or 47715_._140_._peg_._2506 or 47715_._140_._peg_._2507

134. rxn03463 (rxn03463_c), EC 2.4.99.8
   CMP-N-acetylneuraminate + GT1a <=> CMP + H+ + GQ1  (cytosol)
   Genes: 47715_._140_._peg_._166

135. Acylneuraminyl hydrolase (rxn03465_c), EC 3.2.1.18
   Neu5Ac + GT1b <=> H2O + GQ1  (cytosol)
   Genes: 47715_._140_._peg_._821

136. Lactose galactohydrolase (rxn00816_c), EC 3.2.1.108, 3.2.1.23
   H2O + LACT <=> D-Glucose + Galactose  (cytosol)
   Genes: 47715_._140_._peg_._2500 or 47715_._140_._peg_._2500

137. Maltodextrin glucosidase (maltopentaose) (rxn08934_c)
   H2O + Maltopentaose <=> D-Glucose + Maltotetraose  (cytosol)
   Genes: 47715_._140_._peg_._2623 or 47715_._140_._peg_._2624 or 47715_._140_._peg_._399

138. D-Glucose-1-phosphate:D-glucose-1-phosphate 6-phosphotransferase (rxn00013_c), EC 2.7.1.41
   2 H+ + 2 Glucose-1-phosphate <=> D-Glucose + D-glucose-1,6-biphosphate  (cytosol)
   Genes: 47715_._140_._peg_._384 or 47715_._140_._peg_._467

139. Maltodextrin glucosidase (maltohexaose) (rxn08935_c)
   H2O + Maltohexaose <=> D-Glucose + Maltopentaose  (cytosol)
   Genes: 47715_._140_._peg_._2623 or 47715_._140_._peg_._2624 or 47715_._140_._peg_._399

140. Maltodextrin glucosidase (maltotetraose) (rxn08933_c)
   H2O + Maltotetraose <=> D-Glucose + Amylotriose  (cytosol)
   Genes: 47715_._140_._peg_._2623 or 47715_._140_._peg_._2624 or 47715_._140_._peg_._399

141. D-glucose aldose-ketose-isomerase (rxn00223_c), EC 5.3.1.5
   D-Glucose <=> D-Fructose  (cytosol)
   Genes: 47715_._140_._peg_._958

142. Maltodextrin glucosidase (maltoheptaose) (rxn08936_c)
   H2O + Maltoheptaose <=> D-Glucose + Maltohexaose  (cytosol)
   Genes: 47715_._140_._peg_._2623 or 47715_._140_._peg_._2624 or 47715_._140_._peg_._399

143. beta-glucosidase (methyl-alpha-D-glucoside) (rxn09978_c), EC 3.2.1.21
   H2O + alpha-Methyl-D-glucoside <=> D-Glucose + Methanol  (cytosol)
   Genes: 47715_._140_._peg_._821

144. beta-glucosidase (rxn09979_c), EC 3.2.1.21
   H2O + beta-Methylglucoside <=> D-Glucose + Methanol  (cytosol)
   Genes: 47715_._140_._peg_._821

145. Gal-beta1->3GalNAc-beta1->4Gal-beta1->4Glc-beta1->1'Cer galactohydrolase (rxn03462_c), EC 3.2.1.23
   H2O + GA1 <=> Galactose + GA2  (cytosol)
   Genes: 47715_._140_._peg_._2500

146. rxn06752 (rxn06752_c), EC 3.2.1.18
   H2O + GM2 <=> Neu5Ac + GA2  (cytosol)
   Genes: 47715_._140_._peg_._821

147. rxn06394 (rxn06394_c), EC 3.2.1.18
   Neu5Ac + LacCer <=> H2O + GM3  (cytosol)
   Genes: 47715_._140_._peg_._821

148. rxn03467 (rxn03467_c), EC 3.2.1.18
   H2O + GT1b <=> Neu5Ac + GD1b  (cytosol)
   Genes: 47715_._140_._peg_._821

149. rxn06760 (rxn06760_c), EC 3.2.1.18
   Neu5Ac + GM1 <=> H2O + GD1a  (cytosol)
   Genes: 47715_._140_._peg_._821

150. rxn03185 (rxn03185_c), EC 2.4.99.8
   CMP-N-acetylneuraminate + GD1a <=> CMP + H+ + GT1b  (cytosol)
   Genes: 47715_._140_._peg_._166

151. rxn06759 (rxn06759_c), EC 2.4.99.8
   CMP-N-acetylneuraminate + GM1 <=> CMP + H+ + GD1b  (cytosol)
   Genes: 47715_._140_._peg_._166

152. ATP:nucleoside-phosphate phosphotransferase (rxn05814_c), EC 2.7.4.4
   ATP + Nucleoside phosphate <=> ADP + NDP  (cytosol)
   Genes: 47715_._140_._peg_._172